Model Exported from COBRA Toolbox (emilpaulitz/PCM): MetaCyc:detoxification of reactive carbonyls in chloroplasts
Organism: an organism or community that the file does not name
4 reactions and 4 genes.

reaction | equation | compartment | EC | gene rule | PMID
R02528_EXP_1: aldose reductase (methylglyoxal) | NADPH + H+, proton + Methylglyoxal → NADP+ + Hydroxyacetone | chloroplast | - | ATBur_0_1G37760 | -
R02528_EXP_2: aldose reductase (methylglyoxal) | NADPH + H+, proton + Methylglyoxal → NADP+ + Hydroxyacetone | chloroplast | - | ATBur_0_3G53580 | -
R02528_EXP_3: aldose reductase (methylglyoxal) | NADPH + H+, proton + Methylglyoxal → NADP+ + Hydroxyacetone | chloroplast | - | ATBur_0_4G27040 | -
R02528_EXP_4: aldose reductase (methylglyoxal) | NADPH + H+, proton + Methylglyoxal → NADP+ + Hydroxyacetone | chloroplast | - | ATBur_0_5G13780 | -

Genes: ATBur_0_1G37760, ATBur_0_3G53580, ATBur_0_4G27040, ATBur_0_5G13780